AGORA2 Escherichia coli 2749250: Galactose metabolism
Organism: Escherichia coli 2749250
17 reactions and 24 genes.

- 6-Phospho-D-galactose <=> D-Tagatose 6-phosphate in the cytosol. galactose-6-phosphate isomerase (EC 5.3.1.26), encoded by WP_000151734.1 or EC2749250_RS23520. MetaNetX MNXR55526.
- Galactitol 1-phosphate + NAD+ <=> H+ + NADH + D-Tagatose 6-phosphate in the cytosol. Galactitol-1-phosphate dehydrogenase (EC 1.1.1.251), encoded by (WP_000844201.1 or EC2749250_RS12510) or (EC2749250_RS12510 or WP_000844201.1). MetaNetX MNXR2713.
- D-Galactonate => 2-Dehydro-3-deoxy-D-galactonate + H2O in the cytosol. galactonate dehydratase (EC 4.2.1.6), encoded by EC2749250_RS04655 or EC2749250_RS04655. MetaNetX MNXR2500.
- 2-Dehydro-3-deoxy-D-galactonate + ATP => 2-Dehydro-3-deoxy-D-galactonate 6-phosphate + ADP + H+ in the cytosol. 2-dehydro-3-deoxygalactonokinase (EC 2.7.1.58), encoded by EC2749250_RS04645. MetaNetX MNXR33792.
- 2-Dehydro-3-deoxy-D-galactonate 6-phosphate <=> Glyceraldehyde 3-phosphate + Pyruvate in the cytosol. 2-dehydro-3-deoxy-6-phosphogalactonate aldolase (EC 4.1.2.21), encoded by EC2749250_RS04650 or (WP_071524591.1 or EC2749250_RS07385). MetaNetX MNXR55208.
- D-Tagatose 1,6-biphosphate <=> Dihydroxyacetone phosphate + Glyceraldehyde 3-phosphate in the cytosol. Tagatose-bisphosphate aldolase (EC 4.1.2.40), encoded by EC2749250_RS06975. MetaNetX MNXR51075.
- Galactitol 1-phosphate + NAD+ <=> L-Tagatose 6-phosphate + NADH in the cytosol. galactitol-1-phosphate:NAD+ oxidoreductase, encoded by WP_000844201.1 or EC2749250_RS12510.
- 3-Ketolactose + H2O <=> 3-Keto-beta-D-galactose + beta D-glucose in the cytosol. 3-Ketolactose galactohydrolase, encoded by WP_001730446.1 or EC2749250_RS22095.
- H2O + Lactose => D-Galactose + D-glucose in the cytosol. b-galactosidase (EC 3.2.1.23), encoded by (WP_001730446.1 or EC2749250_RS22095) or (WP_001730446.1 or EC2749250_RS22095). MetaNetX MNXR93705.
- D-Galactose + H+ + NADH <=> galactitol + NAD+ in the cytosol. D-Galactose:NAD+ 1-oxidoreductase, encoded by WP_001058807.1.
- D-Galactose + H+ + NADPH <=> galactitol + NADP+ in the cytosol. D-Galactose:NADP+ 1-Oxidoreductase (EC 1.1.1.21), encoded by WP_001058807.1. Rhea 37970; KEGG R01095; MetaNetX MNXR100003.
- ATP + D-Galactose => ADP + D-galactopyranose 1-phosphate + H+ in the cytosol. Galactokinase (EC 2.7.1.6), encoded by EC2749250_RS20255 or WP_000053415.1. MetaNetX MNXR32659.
- D-galactopyranose 1-phosphate + H+ + UTP <=> Diphosphate + UDP-D-galactose(2-) in the cytosol. Galactose-1-Phosphate Uridylyltransferase (EC 2.7.7.10, 2.7.7.64), encoded by WP_000191531.1 or EC2749250_RS20250. Rhea 14212; KEGG R00502; MetaNetX MNXR100014.
- UDPglucose <=> UDP-D-galactose(2-) in the cytosol. UDPglucose 4-Epimerase (EC 5.1.3.2), encoded by EC2749250_RS20245 or WP_001265443.1. KEGG R00291; MetaNetX MNXR105057.
- D-galactopyranose 1-phosphate + UDPglucose <=> D-Glucose 1-phosphate + UDP-D-galactose(2-) in the cytosol. UDPglucose-Hexose-1-Phosphate Uridylyltransferase (EC 2.7.7.12), no gene assigned. KEGG R00955; MetaNetX MNXR105090.
- D-Glucose 1-phosphate + H+ + UTP <=> Diphosphate + UDPglucose in the cytosol. UTP-Glucose-1-Phosphate Uridylyltransferase (EC 2.7.7.9), encoded by EC2749250_RS17330 or EC2749250_RS12600 or WP_000183073.1 or WP_000718995.1. MetaNetX MNXR69105.
- 1,4-Lactone + H2O <=> 4-Hydroxyacid + H+ in the cytosol. 1,4-Lactone hydroxyacylhydrolase, encoded by WP_000635545.1.